# Metabolic pathways - Klebsiella pneumoniae subsp. pneumoniae KPNIH27 (part 3 of 8)
KEGG pathway kpz01100
Organism: Klebsiella pneumoniae subsp. pneumoniae KPNIH27 (Prokaryotes > Bacteria > Enterobacteria > Klebsiella)
Projected from a reference pathway through KEGG orthologs, so not all of it need apply to this organism.
Only part of this genome's gene assignments is listed here.

## UDP-MurNAc biosynthesis, Fru-6P => UDP-MurNAc (module M00995, complete in this genome)
(2) D-Glucosamine 6-phosphate <=> alpha-D-Glucosamine 1-phosphate. alpha-D-Glucosamine 1-phosphate <=> D-Glucosamine 6-phosphate (R02060, EC 5.4.2.10). Catalysed by phosphoglucosamine mutase: glmM (KPNIH27_22570).
(3) alpha-D-Glucosamine 1-phosphate <=> N-Acetyl-alpha-D-glucosamine 1-phosphate. Acetyl-CoA + alpha-D-Glucosamine 1-phosphate <=> CoA + N-Acetyl-alpha-D-glucosamine 1-phosphate (R05332, EC 2.3.1.157). Catalysed by bifunctional UDP-N-acetylglucosamine pyrophosphorylase / glucosamine-1-phosphate N-acetyltransferase: glmU (KPNIH27_25350).
(4) N-Acetyl-alpha-D-glucosamine 1-phosphate <=> UDP-N-acetyl-alpha-D-glucosamine. UTP + N-Acetyl-alpha-D-glucosamine 1-phosphate <=> Diphosphate + UDP-N-acetyl-alpha-D-glucosamine (R00416, EC 2.7.7.23). Catalysed by bifunctional UDP-N-acetylglucosamine pyrophosphorylase / glucosamine-1-phosphate N-acetyltransferase: glmU.
(5) UDP-N-acetyl-alpha-D-glucosamine <=> UDP-N-acetyl-3-(1-carboxyvinyl)-D-glucosamine. Reaction R00660.
(6) UDP-N-acetyl-3-(1-carboxyvinyl)-D-glucosamine <=> UDP-N-acetylmuramate. UDP-N-acetylmuramate + NAD+ <=> UDP-N-acetyl-3-(1-carboxyvinyl)-D-glucosamine + NADH + H+ (R03191, EC 1.3.1.98). Catalysed by UDP-N-acetylmuramate dehydrogenase: murB (KPNIH27_01065). Alternatively: UDP-N-acetylmuramate + NADP+ <=> UDP-N-acetyl-3-(1-carboxyvinyl)-D-glucosamine + NADPH + H+ (R03192, EC 1.3.1.98). Catalysed by UDP-N-acetylmuramate dehydrogenase: murB.

## Pyrimidine ribonucleotide biosynthesis, UMP => UDP/UTP,CDP/CTP (module M00052, complete in this genome)
(1) UMP <=> UDP. ATP + UMP <=> ADP + UDP (R00158, EC 2.7.4.22). Catalysed by uridylate kinase: KPNIH27_04395.
(2) UDP <=> UTP. ATP + UDP <=> ADP + UTP (R00156, EC 2.7.4.6). Catalysed by nucleoside-diphosphate kinase: KPNIH27_18750.
(3) UTP <=> CTP. ATP + UTP + Ammonia <=> ADP + Orthophosphate + CTP (R00571, EC 6.3.4.2). Catalysed by CTP synthase: pyrG (KPNIH27_20335). Alternatively: ATP + UTP + L-Glutamine + H2O <=> ADP + Orthophosphate + CTP + L-Glutamate (R00573, EC 6.3.4.2). Catalysed by CTP synthase: pyrG.
(4) CTP <=> CDP. ATP + CDP <=> ADP + CTP (R00570, EC 2.7.4.6). Catalysed by nucleoside-diphosphate kinase: KPNIH27_18750.

## Ubiquinone biosynthesis, prokaryotes, chorismate (+ polyprenyl-PP) => ubiquinol (module M00117, complete in this genome)
(1) Chorismate <=> 4-Hydroxybenzoate. 4-Hydroxybenzoate + Pyruvate <=> Chorismate (R01302, EC 4.1.3.40). Catalysed by chorismate lyase: ubiC (KPNIH27_01415).
(2) 4-Hydroxybenzoate + all-trans-Polyprenyl diphosphate <=> 4-Hydroxy-3-polyprenylbenzoate. all-trans-Polyprenyl diphosphate + 4-Hydroxybenzoate <=> 4-Hydroxy-3-polyprenylbenzoate + Diphosphate (R05000, EC 2.5.1.39). Catalysed by 4-hydroxybenzoate polyprenyltransferase: ubiA (KPNIH27_01420).
(3) 4-Hydroxy-3-polyprenylbenzoate <=> 2-Polyprenylphenol. Reaction R04985.
(4) 2-Polyprenylphenol <=> 2-Polyprenyl-6-hydroxyphenol. Reaction R08768.
(5) 2-Polyprenyl-6-hydroxyphenol <=> 2-Polyprenyl-6-methoxyphenol. Reaction R08769.
(6) 2-Polyprenyl-6-methoxyphenol <=> 2-Methoxy-6-all-trans-polyprenyl-1,4-benzoquinol. 2-Polyprenyl-6-methoxyphenol + Oxygen <=> 2-Methoxy-6-all-trans-polyprenyl-1,4-benzoquinol + H2O (R12658, EC 1.14.13.-). Catalysed by 2-octaprenyl-6-methoxyphenol hydroxylase: KPNIH27_21370.
(7) 2-Methoxy-6-all-trans-polyprenyl-1,4-benzoquinol <=> 5-Methoxy-2-methyl-3-(all-trans-polyprenyl)benzene-1,4-diol. S-Adenosyl-L-methionine + 2-Methoxy-6-all-trans-polyprenyl-1,4-benzoquinol <=> S-Adenosyl-L-homocysteine + 5-Methoxy-2-methyl-3-(all-trans-polyprenyl)benzene-1,4-diol (R09737, EC 2.1.1.201). Catalysed by demethylmenaquinone methyltransferase / 2-methoxy-6-polyprenyl-1,4-benzoquinol methylase: ubiE (KPNIH27_00950).
(8) 5-Methoxy-2-methyl-3-(all-trans-polyprenyl)benzene-1,4-diol <=> 3-Demethylubiquinol. 5-Methoxy-2-methyl-3-(all-trans-polyprenyl)benzene-1,4-diol + Reduced acceptor + Oxygen <=> 3-Demethylubiquinol + Acceptor + H2O (R12067, EC 1.14.99.60). Catalysed by 3-demethoxyubiquinol 3-hydroxylase: ubiF (KPNIH27_07095).
(9) 3-Demethylubiquinol <=> Ubiquinol. Reaction R12657.

## Lysine biosynthesis, succinyl-DAP pathway, aspartate => lysine (module M00016, complete in this genome)
(1) L-Aspartate <=> 4-Phospho-L-aspartate. Reaction R00480 (KPNIH27_01340, thrA, metL), as in step 1 of module M00018.
(2) 4-Phospho-L-aspartate <=> L-Aspartate 4-semialdehyde. Reaction R02291 (KPNIH27_13075, KPNIH27_23605), as in step 2 of module M00018.
(3) L-Aspartate 4-semialdehyde <=> (2S,4S)-4-Hydroxy-2,3,4,5-tetrahydrodipicolinate. Reaction R10147.
(4) (2S,4S)-4-Hydroxy-2,3,4,5-tetrahydrodipicolinate <=> 2,3,4,5-Tetrahydrodipicolinate. Reaction R04198 or R04199.
(5) 2,3,4,5-Tetrahydrodipicolinate <=> N-Succinyl-2-L-amino-6-oxoheptanedioate. Succinyl-CoA + 2,3,4,5-Tetrahydrodipicolinate + H2O <=> CoA + N-Succinyl-2-L-amino-6-oxoheptanedioate (R04365, EC 2.3.1.117). Catalysed by 2,3,4,5-tetrahydropyridine-2,6-dicarboxylate N-succinyltransferase: dapD (KPNIH27_04370).
(6) N-Succinyl-2-L-amino-6-oxoheptanedioate <=> N-Succinyl-LL-2,6-diaminoheptanedioate. N-Succinyl-LL-2,6-diaminoheptanedioate + 2-Oxoglutarate <=> N-Succinyl-2-L-amino-6-oxoheptanedioate + L-Glutamate (R04475, EC 2.6.1.17). Catalysed by acetylornithine/N-succinyldiaminopimelate aminotransferase: argD (KPNIH27_23325).
(7) N-Succinyl-LL-2,6-diaminoheptanedioate <=> LL-2,6-Diaminoheptanedioate. Reaction R02734.
(8) LL-2,6-Diaminoheptanedioate <=> meso-2,6-Diaminoheptanedioate (R02735, EC 5.1.1.7). Catalysed by diaminopimelate epimerase: dapF (KPNIH27_00845).
(9) meso-2,6-Diaminoheptanedioate <=> L-Lysine. Reaction R00451.

## Pyridoxal phosphate biosynthesis, erythrose-4P => pyridoxal-P (module M00124, complete in this genome)
(1) D-Erythrose 4-phosphate <=> 4-Phospho-D-erythronate. D-Erythrose 4-phosphate + NAD+ + H2O <=> 4-Phospho-D-erythronate + NADH + H+ (R01825, EC 1.2.1.72). Catalysed by D-erythrose 4-phosphate dehydrogenase: gapA (KPNIH27_21435).
(2) 4-Phospho-D-erythronate <=> 2-Oxo-3-hydroxy-4-phosphobutanoate. Reaction R04210.
(3) 2-Oxo-3-hydroxy-4-phosphobutanoate <=> O-Phospho-4-hydroxy-L-threonine. O-Phospho-4-hydroxy-L-threonine + 2-Oxoglutarate <=> 2-Oxo-3-hydroxy-4-phosphobutanoate + L-Glutamate (R05085, EC 2.6.1.52). Catalysed by phosphoserine aminotransferase: KPNIH27_08570.
(4) O-Phospho-4-hydroxy-L-threonine <=> 2-Amino-3-oxo-4-phosphonooxybutyrate. O-Phospho-4-hydroxy-L-threonine + NAD+ <=> 2-Amino-3-oxo-4-phosphonooxybutyrate + NADH + H+ (R05681, EC 1.1.1.262). Catalysed by 4-hydroxythreonine-4-phosphate dehydrogenase: pdxA (KPNIH27_03705).
(5) 2-Amino-3-oxo-4-phosphonooxybutyrate <=> 3-Amino-2-oxopropyl phosphate. 2-Amino-3-oxo-4-phosphonooxybutyrate <=> 3-Amino-2-oxopropyl phosphate + CO2 (R07406, EC 1.1.1.262). Catalysed by 4-hydroxythreonine-4-phosphate dehydrogenase: pdxA.
(6) 3-Amino-2-oxopropyl phosphate <=> Pyridoxine phosphate. 3-Amino-2-oxopropyl phosphate + 1-Deoxy-D-xylulose 5-phosphate <=> Pyridoxine phosphate + Orthophosphate + 2 H2O (R05838, EC 2.6.99.2). Catalysed by pyridoxine 5-phosphate synthase: KPNIH27_19235.
(7) Pyridoxine phosphate <=> Pyridoxal phosphate. Reaction R00278.

## Homoprotocatechuate degradation, homoprotocatechuate => 2-oxohept-3-enedioate (module M00533, complete in this genome)
(1) 3,4-Dihydroxyphenylacetate <=> 2-Hydroxy-5-carboxymethylmuconate semialdehyde. 3,4-Dihydroxyphenylacetate + Oxygen <=> 2-Hydroxy-5-carboxymethylmuconate semialdehyde (R03303, EC 1.13.11.15). Catalysed by 3,4-dihydroxyphenylacetate 2,3-dioxygenase: KPNIH27_03130.
(2) 2-Hydroxy-5-carboxymethylmuconate semialdehyde <=> 5-Carboxymethyl-2-hydroxymuconate. 2-Hydroxy-5-carboxymethylmuconate semialdehyde + NAD+ + H2O <=> 5-Carboxymethyl-2-hydroxymuconate + NADH + H+ (R04418, EC 1.2.1.60). Catalysed by 5-carboxymethyl-2-hydroxymuconic-semialdehyde dehydrogenase: KPNIH27_03135.
(3) 5-Carboxymethyl-2-hydroxymuconate <=> 5-Carboxy-2-oxohept-3-enedioate (R04379, EC 5.3.3.10). Catalysed by 5-carboxymethyl-2-hydroxymuconate isomerase: KPNIH27_03125.
(4) 5-Carboxy-2-oxohept-3-enedioate <=> 2-Hydroxyhepta-2,4-dienedioate. 5-Carboxy-2-oxohept-3-enedioate <=> 2-Hydroxyhepta-2,4-dienedioate + CO2 (R04380, EC 4.1.1.68). Catalysed by 5-oxopent-3-ene-1,2,5-tricarboxylate decarboxylase / 2-hydroxyhepta-2,4-diene-1,7-dioate isomerase: KPNIH27_03140, KPNIH27_03145.
(5) 2-Hydroxyhepta-2,4-dienedioate <=> 2-Oxohept-3-enedioate. 2-Oxohept-3-enedioate <=> 2-Hydroxyhepta-2,4-dienedioate (R04134, EC 5.3.3.-). Catalysed by 5-oxopent-3-ene-1,2,5-tricarboxylate decarboxylase / 2-hydroxyhepta-2,4-diene-1,7-dioate isomerase: KPNIH27_03140, KPNIH27_03145.

## Molybdenum cofactor biosynthesis, GTP => molybdenum cofactor (module M00880, complete in this genome)
(1) GTP <=> (8S)-3',8-Cyclo-7,8-dihydroguanosine 5'-triphosphate. GTP + S-Adenosyl-L-methionine + Reduced acceptor <=> (8S)-3',8-Cyclo-7,8-dihydroguanosine 5'-triphosphate + 5'-Deoxyadenosine + L-Methionine + Acceptor (R09394, EC 4.1.99.22). Catalysed by GTP 3',8-cyclase: moaA (KPNIH27_07725).
(2) (8S)-3',8-Cyclo-7,8-dihydroguanosine 5'-triphosphate <=> Precursor Z. (8S)-3',8-Cyclo-7,8-dihydroguanosine 5'-triphosphate + H2O <=> Precursor Z + Diphosphate (R11372, EC 4.6.1.17). Catalysed by cyclic pyranopterin monophosphate synthase: moaC (KPNIH27_07735).
(3) Precursor Z <=> Molybdopterin. Precursor Z + 2 Thiocarboxy-[sulfur-carrier protein] <=> Molybdopterin + 2 Sulfur-carrier protein (R09395, EC 2.8.1.12). Catalysed by molybdopterin synthase catalytic subunit: moaE (KPNIH27_07745).
(4) Molybdopterin <=> Adenylated molybdopterin. ATP + Molybdopterin <=> Diphosphate + Adenylated molybdopterin (R09726, EC 2.7.7.75). Catalysed by molybdopterin adenylyltransferase: KPNIH27_07730; molybdopterin adenylyltransferase: mogA (KPNIH27_03555).
(5) Adenylated molybdopterin <=> Molybdoenzyme molybdenum cofactor. Adenylated molybdopterin + Molybdate <=> Molybdoenzyme molybdenum cofactor + AMP + H2O (R09735, EC 2.10.1.1). Catalysed by molybdopterin molybdotransferase: KPNIH27_07990.

## Pyrimidine degradation, uracil => 3-hydroxypropanoate (module M00939, complete in this genome)
(1) Uracil <=> (Z)-3-Ureidoacrylate peracid. Uracil + Reduced FMN + Oxygen <=> (Z)-3-Ureidoacrylate peracid + FMN (R09936, EC 1.14.99.46). Catalysed by pyrimidine oxygenase: KPNIH27_09050; flavin reductase: KPNIH27_09025.
(2) (Z)-3-Ureidoacrylate peracid <=> (Z)-3-Peroxyaminoacrylate. (Z)-3-Ureidoacrylate peracid + H2O <=> (Z)-3-Peroxyaminoacrylate + Carbamate (R09947, EC 3.5.1.110). Catalysed by ureidoacrylate peracid hydrolase: KPNIH27_09045.
(3) (Z)-3-Peroxyaminoacrylate <=> Aminoacrylate (R09982). Catalysed by aminoacrylate peracid reductase: KPNIH27_09040.
(4) Aminoacrylate <=> 3-Oxopropanoate. Aminoacrylate + H2O <=> 3-Oxopropanoate + Ammonia (R09983, EC 3.5.1.-). Catalysed by aminoacrylate hydrolase: KPNIH27_09035.
(5) 3-Oxopropanoate <=> 3-Hydroxypropanoate. 3-Hydroxypropanoate + NADP+ <=> 3-Oxopropanoate + NADPH + H+ (R09289, EC 1.1.1.-). Catalysed by 3-hydroxypropanoate dehydrogenase: KPNIH27_09030; 3-hydroxy acid dehydrogenase / malonic semialdehyde reductase: KPNIH27_12180.

## Coenzyme A biosynthesis, pantothenate => CoA (module M00120, complete in this genome)
(1) Pantothenate <=> D-4'-Phosphopantothenate. Reaction R03018.
(2) D-4'-Phosphopantothenate <=> (R)-4'-Phosphopantothenoyl-L-cysteine. CTP + D-4'-Phosphopantothenate + L-Cysteine <=> CMP + Diphosphate + (R)-4'-Phosphopantothenoyl-L-cysteine (R04231, EC 6.3.2.5). Catalysed by phosphopantothenoylcysteine decarboxylase / phosphopantothenate---cysteine ligase: KPNIH27_24540.
(3) (R)-4'-Phosphopantothenoyl-L-cysteine <=> Pantetheine 4'-phosphate. (R)-4'-Phosphopantothenoyl-L-cysteine <=> Pantetheine 4'-phosphate + CO2 (R03269, EC 4.1.1.36). Catalysed by phosphopantothenoylcysteine decarboxylase / phosphopantothenate---cysteine ligase: KPNIH27_24540.
(4) Pantetheine 4'-phosphate <=> Dephospho-CoA. ATP + Pantetheine 4'-phosphate <=> Diphosphate + Dephospho-CoA (R03035, EC 2.7.7.3). Catalysed by pantetheine-phosphate adenylyltransferase: coaD (KPNIH27_24515).
(5) Dephospho-CoA <=> CoA. ATP + Dephospho-CoA <=> ADP + CoA (R00130, EC 2.7.1.24). Catalysed by dephospho-CoA kinase: coaE (KPNIH27_03990).

## Galactonate degradation, De Ley-Doudoroff pathway, galactonate => glycerate-3P (module M00552, complete in this genome)
(1) D-Galactonate <=> 2-Dehydro-3-deoxy-D-galactonate. D-Galactonate <=> 2-Dehydro-3-deoxy-D-galactonate + H2O (R03033, EC 4.2.1.6). Catalysed by galactonate dehydratase: KPNIH27_25190.
(2) 2-Dehydro-3-deoxy-D-galactonate <=> 2-Dehydro-3-deoxy-6-phospho-D-galactonate. ATP + 2-Dehydro-3-deoxy-D-galactonate <=> ADP + 2-Dehydro-3-deoxy-6-phospho-D-galactonate (R03387, EC 2.7.1.58). Catalysed by 2-dehydro-3-deoxygalactonokinase: KPNIH27_25200.
(3) 2-Dehydro-3-deoxy-6-phospho-D-galactonate <=> D-Glyceraldehyde 3-phosphate. Reaction R01064.
(4) D-Glyceraldehyde 3-phosphate <=> 3-Phospho-D-glyceroyl phosphate. Reaction R01061 (KPNIH27_10185, KPNIH27_11720), as in step 6 of module M00001.
(5) 3-Phospho-D-glyceroyl phosphate <=> 3-Phospho-D-glycerate. Reaction R01512 (KPNIH27_21430), as in step 7 of module M00001.

## Glycine cleavage system (module M00621, complete in this genome)
(1) Glycine + Lipoylprotein <=> [Protein]-S8-aminomethyldihydrolipoyllysine + CO2 (R03425, EC 1.4.4.2). Catalysed by glycine cleavage system P protein (glycine dehydrogenase): KPNIH27_21350.
(2) [Protein]-S8-aminomethyldihydrolipoyllysine + Tetrahydrofolate <=> Dihydrolipoylprotein + 5,10-Methylenetetrahydrofolate + Ammonia (R04125, EC 2.1.2.10). Catalysed by glycine cleavage system T protein (aminomethyltransferase): gcvT (KPNIH27_21360).
(3) Dihydrolipoylprotein <=> Lipoylprotein. Dihydrolipoylprotein + NAD+ <=> Lipoylprotein + NADH + H+ (R03815, EC 1.8.1.4). Catalysed by dihydrolipoyl dehydrogenase: KPNIH27_04065, KPNIH27_04800.
(4) From the substrate of step 2: Glycine + Tetrahydrofolate <=> Ammonia + 5,10-Methylenetetrahydrofolate. Glycine + Tetrahydrofolate + NAD+ <=> 5,10-Methylenetetrahydrofolate + Ammonia + CO2 + NADH + H+ (R01221, EC 1.4.1.27). Catalysed by glycine cleavage system P protein (glycine dehydrogenase): KPNIH27_21350; dihydrolipoyl dehydrogenase: KPNIH27_04065, KPNIH27_04800; glycine cleavage system T protein (aminomethyltransferase): gcvT; glycine cleavage system H protein: KPNIH27_21355.

## Fatty acid biosynthesis, initiation (module M00082, complete in this genome)
(1) Acetyl-CoA <=> Malonyl-CoA. ATP + Acetyl-CoA + HCO3- <=> ADP + Orthophosphate + Malonyl-CoA (R00742, EC 6.4.1.2). Catalysed by acetyl-CoA carboxylase, biotin carboxylase subunit: KPNIH27_22920; acetyl-CoA carboxylase carboxyl transferase subunit alpha: KPNIH27_04465; acetyl-CoA carboxylase carboxyl transferase subunit beta: KPNIH27_18035; acetyl-CoA carboxylase biotin carboxyl carrier protein: KPNIH27_22915.
(2) Malonyl-CoA <=> Malonyl-[acyl-carrier protein]. Malonyl-CoA + Acyl-carrier protein <=> CoA + Malonyl-[acyl-carrier protein] (R01626, EC 2.3.1.39). Catalysed by [acyl-carrier-protein] S-malonyltransferase: KPNIH27_09300.
(3) From the substrate of step 1: Acetyl-CoA <=> Acetyl-[acyl-carrier protein]. Reaction R01624.
(4) Acetyl-[acyl-carrier protein] + Malonyl-[acyl-carrier protein] <=> Acetoacetyl-[acp]. Reaction R04355 (KPNIH27_18070, KPNIH27_09315, KPNIH27_13085), as in step 1 of module M00083.
- Alternative to steps 3-4: Acetyl-CoA + Malonyl-[acyl-carrier protein] <=> Acetoacetyl-[acp]. Acetyl-CoA + Malonyl-[acyl-carrier protein] <=> Acetoacetyl-[acp] + CoA + CO2 (R10707, EC 2.3.1.180). Catalysed by 3-oxoacyl-[acyl-carrier-protein] synthase III: KPNIH27_09295.

## Pyruvate oxidation, pyruvate => acetyl-CoA (module M00307, complete in this genome)
(1) Pyruvate + Thiamin diphosphate => 2-(alpha-Hydroxyethyl)thiamine diphosphate. Pyruvate + Thiamin diphosphate <=> 2-(alpha-Hydroxyethyl)thiamine diphosphate + CO2 (R00014, EC 1.2.4.1, 2.2.1.6). Catalysed by pyruvate dehydrogenase E1 component: aceE (KPNIH27_04055); acetolactate synthase II small subunit: ilvM (KPNIH27_00640).
(2) 2-(alpha-Hydroxyethyl)thiamine diphosphate + Enzyme N6-(lipoyl)lysine <=> [Dihydrolipoyllysine-residue acetyltransferase] S-acetyldihydrolipoyllysine + Thiamin diphosphate (R03270, EC 1.2.4.1). Catalysed by pyruvate dehydrogenase E1 component: aceE.
(3) [Dihydrolipoyllysine-residue acetyltransferase] S-acetyldihydrolipoyllysine => Acetyl-CoA + Enzyme N6-(dihydrolipoyl)lysine. Acetyl-CoA + Enzyme N6-(dihydrolipoyl)lysine <=> CoA + [Dihydrolipoyllysine-residue acetyltransferase] S-acetyldihydrolipoyllysine (R02569, EC 2.3.1.12). Catalysed by pyruvate dehydrogenase E2 component (dihydrolipoyllysine-residue acetyltransferase): aceF (KPNIH27_04060), KPNIH27_04805.
- Alternative to steps 1-3: Pyruvate <=> Acetyl-CoA. Pyruvate + CoA + NAD+ <=> Acetyl-CoA + CO2 + NADH + H+ (R00209, EC 1.2.1.104). Catalysed by pyruvate dehydrogenase E1 component: aceE; dihydrolipoyl dehydrogenase: KPNIH27_04065, KPNIH27_04800; pyruvate dehydrogenase E2 component (dihydrolipoyllysine-residue acetyltransferase): aceF, KPNIH27_04805. Alternatively: 2 Reduced ferredoxin + Acetyl-CoA + CO2 + 2 H+ <=> 2 Oxidized ferredoxin + Pyruvate + CoA (R01196, EC 1.2.7.1). Catalysed by pyruvate-ferredoxin/flavodoxin oxidoreductase: KPNIH27_11370. Alternatively: Pyruvate + CoA + Oxidized flavodoxin <=> Acetyl-CoA + CO2 + Reduced flavodoxin (R10866, EC 1.2.8.1). Catalysed by pyruvate-ferredoxin/flavodoxin oxidoreductase: KPNIH27_11370.
(4) Enzyme N6-(dihydrolipoyl)lysine <=> Enzyme N6-(lipoyl)lysine. Reaction R07618 (KPNIH27_04065, KPNIH27_04800), as in step 6 of module M00009.

## Glycogen biosynthesis, glucose-1P => glycogen/starch (module M00854, complete in this genome)
(1) D-Glucose 1-phosphate <=> UDP-glucose. UTP + D-Glucose 1-phosphate <=> Diphosphate + UDP-glucose (R00289, EC 2.7.7.9). Catalysed by UTP--glucose-1-phosphate uridylyltransferase: KPNIH27_15275, KPNIH27_17070.
(2) UDP-glucose <=> Amylose. Reaction R00292.
(3) From the substrate of step 1: D-Glucose 1-phosphate <=> ADP-glucose. ATP + D-Glucose 1-phosphate <=> Diphosphate + ADP-glucose (R00948, EC 2.7.7.27). Catalysed by glucose-1-phosphate adenylyltransferase: glgC (KPNIH27_23590).
(4) ADP-glucose <=> Amylose. ADP-glucose + Amylose <=> ADP + Amylose (R02421, EC 2.4.1.21). Catalysed by starch synthase: glgA (KPNIH27_23585).
(5) Amylose <=> Starch (R02110, EC 2.4.1.18). Catalysed by 1,4-alpha-glucan branching enzyme: KPNIH27_23600.

## Arginine succinyltransferase pathway, arginine => glutamate (module M00879, complete in this genome)
(1) L-Arginine <=> N2-Succinyl-L-arginine. Succinyl-CoA + L-Arginine <=> CoA + N2-Succinyl-L-arginine (R00832, EC 2.3.1.109). Catalysed by arginine N-succinyltransferase: KPNIH27_10315, KPNIH27_11680.
(2) N2-Succinyl-L-arginine <=> N2-Succinyl-L-ornithine. N2-Succinyl-L-arginine + 2 H2O <=> N2-Succinyl-L-ornithine + CO2 + 2 Ammonia (R04189, EC 3.5.3.23). Catalysed by succinylarginine dihydrolase: KPNIH27_10325.
(3) N2-Succinyl-L-ornithine <=> N-Succinyl-L-glutamate 5-semialdehyde. Reaction R04217.
(4) N-Succinyl-L-glutamate 5-semialdehyde <=> N-Succinyl-L-glutamate. N-Succinyl-L-glutamate 5-semialdehyde + NAD+ + H2O <=> N-Succinyl-L-glutamate + NADH + H+ (R05049, EC 1.2.1.71). Catalysed by succinylglutamic semialdehyde dehydrogenase: astD (KPNIH27_10320), astD (KPNIH27_11685).
(5) N-Succinyl-L-glutamate <=> L-Glutamate. N-Succinyl-L-glutamate + H2O <=> L-Glutamate + Succinate (R00411, EC 3.5.1.96). Catalysed by succinylglutamate desuccinylase: KPNIH27_11695.

## dTDP-D-Fuc4NAc biosynthesis, Glc-1P => dTDP-D-Fuc4NAc (module M01025, complete in this genome)
(1) D-Glucose 1-phosphate <=> dTDP-glucose. dTTP + D-Glucose 1-phosphate <=> Diphosphate + dTDP-glucose (R02328, EC 2.7.7.24). Catalysed by glucose-1-phosphate thymidylyltransferase: KPNIH27_00745.
(2) dTDP-glucose <=> dTDP-4-oxo-6-deoxy-D-glucose. dTDP-glucose <=> dTDP-4-oxo-6-deoxy-D-glucose + H2O (R06513, EC 4.2.1.46). Catalysed by dTDP-glucose 4,6-dehydratase: KPNIH27_00740.
(3) dTDP-4-oxo-6-deoxy-D-glucose <=> dTDP-4-amino-4,6-dideoxy-D-galactose. dTDP-4-amino-4,6-dideoxy-D-galactose + 2-Oxoglutarate <=> dTDP-4-oxo-6-deoxy-D-glucose + L-Glutamate (R04438, EC 2.6.1.59). Catalysed by dTDP-4-amino-4,6-dideoxygalactose transaminase: KPNIH27_00755.
(4) dTDP-4-amino-4,6-dideoxy-D-galactose <=> dTDP-4-acetamido-4,6-dideoxy-alpha-D-galactose. Acetyl-CoA + dTDP-4-amino-4,6-dideoxy-D-galactose <=> CoA + dTDP-4-acetamido-4,6-dideoxy-alpha-D-galactose (R10142, EC 2.3.1.210). Catalysed by dTDP-4-amino-4,6-dideoxy-D-galactose acyltransferase: KPNIH27_00750.

## Serine biosynthesis, glycerate-3P => serine (module M00020, complete in this genome)
(1) 3-Phospho-D-glycerate <=> 3-Phosphonooxypyruvate. 3-Phospho-D-glycerate + NAD+ <=> 3-Phosphonooxypyruvate + NADH + H+ (R01513, EC 1.1.1.95). Catalysed by D-3-phosphoglycerate dehydrogenase / 2-oxoglutarate reductase: KPNIH27_06835, KPNIH27_12415, KPNIH27_21395.
(2) 3-Phosphonooxypyruvate <=> O-Phospho-L-serine. O-Phospho-L-serine + 2-Oxoglutarate <=> 3-Phosphonooxypyruvate + L-Glutamate (R04173, EC 2.6.1.52). Catalysed by phosphoserine aminotransferase: KPNIH27_08570.
(3) O-Phospho-L-serine <=> L-Serine. O-Phospho-L-serine + H2O <=> L-Serine + Orthophosphate (R00582, EC 3.1.3.3). Catalysed by phosphoserine phosphatase: serB (KPNIH27_03445).

## Tryptophan biosynthesis, chorismate => tryptophan (module M00023, complete in this genome)
(1) Chorismate <=> Anthranilate. Reaction R00985 or R00986.
(2) Anthranilate <=> N-(5-Phospho-D-ribosyl)anthranilate. Reaction R01073.
(3) N-(5-Phospho-D-ribosyl)anthranilate <=> 1-(2-Carboxyphenylamino)-1-deoxy-D-ribulose 5-phosphate (R03509, EC 5.3.1.24). Catalysed by indole-3-glycerol phosphate synthase / phosphoribosylanthranilate isomerase: KPNIH27_10490.
(4) 1-(2-Carboxyphenylamino)-1-deoxy-D-ribulose 5-phosphate <=> Indoleglycerol phosphate. 1-(2-Carboxyphenylamino)-1-deoxy-D-ribulose 5-phosphate <=> Indoleglycerol phosphate + CO2 + H2O (R03508, EC 4.1.1.48). Catalysed by indole-3-glycerol phosphate synthase / phosphoribosylanthranilate isomerase: KPNIH27_10490.
(5) Indoleglycerol phosphate <=> L-Tryptophan. L-Serine + Indoleglycerol phosphate <=> L-Tryptophan + D-Glyceraldehyde 3-phosphate + H2O (R02722, EC 4.2.1.20). Catalysed by tryptophan synthase alpha chain: KPNIH27_10480; tryptophan synthase beta chain: KPNIH27_10485.

## Phenylalanine biosynthesis, chorismate => phenylpyruvate => phenylalanine (module M00024, complete in this genome)
(1) Chorismate <=> Prephenate (R01715, EC 5.4.99.5). Catalysed by chorismate mutase / prephenate dehydratase: pheA (KPNIH27_19390); chorismate mutase / prephenate dehydrogenase: tyrA (KPNIH27_19400).
(2) Prephenate <=> Phenylpyruvate. Prephenate <=> Phenylpyruvate + H2O + CO2 (R01373, EC 4.2.1.51). Catalysed by chorismate mutase / prephenate dehydratase: pheA.
(3) Phenylpyruvate <=> L-Phenylalanine. L-Phenylalanine + 2-Oxoglutarate <=> Phenylpyruvate + L-Glutamate (R00694, EC 2.6.1.1, 2.6.1.57, 2.6.1.9). Catalysed by aspartate aminotransferase: KPNIH27_08670; histidinol-phosphate aminotransferase: KPNIH27_16930, KPNIH27_29495; aromatic-amino-acid transaminase: KPNIH27_01485, KPNIH27_11290.

## Tyrosine biosynthesis, chorismate => HPP => tyrosine (module M00025, complete in this genome)
(1) Chorismate <=> Prephenate. Reaction R01715 (pheA, tyrA), as in step 1 of module M00024.
(2) Prephenate <=> 3-(4-Hydroxyphenyl)pyruvate. Prephenate + NAD+ <=> 3-(4-Hydroxyphenyl)pyruvate + CO2 + NADH + H+ (R01728, EC 1.3.1.12). Catalysed by chorismate mutase / prephenate dehydrogenase: tyrA.
(3) 3-(4-Hydroxyphenyl)pyruvate <=> L-Tyrosine. L-Tyrosine + 2-Oxoglutarate <=> 3-(4-Hydroxyphenyl)pyruvate + L-Glutamate (R00734, EC 2.6.1.1, 2.6.1.57, 2.6.1.9). Catalysed by aspartate aminotransferase: KPNIH27_08670; histidinol-phosphate aminotransferase: KPNIH27_16930, KPNIH27_29495; aromatic-amino-acid transaminase: KPNIH27_01485, KPNIH27_11290.

## Ornithine biosynthesis, glutamate => ornithine (module M00028, complete in this genome)
(1) L-Glutamate <=> N-Acetyl-L-glutamate. Acetyl-CoA + L-Glutamate <=> CoA + N-Acetyl-L-glutamate (R00259, EC 2.3.1.1). Catalysed by amino-acid N-acetyltransferase: KPNIH27_20785.
(2) N-Acetyl-L-glutamate <=> N-Acetyl-L-glutamate 5-phosphate. Reaction R02649.
(3) N-Acetyl-L-glutamate 5-phosphate <=> N-Acetyl-L-glutamate 5-semialdehyde. Reaction R03443.
(4) N-Acetyl-L-glutamate 5-semialdehyde <=> N-Acetylornithine. N-Acetylornithine + 2-Oxoglutarate <=> N-Acetyl-L-glutamate 5-semialdehyde + L-Glutamate (R02283, EC 2.6.1.11). Catalysed by acetylornithine/N-succinyldiaminopimelate aminotransferase: argD.
(5) N-Acetylornithine <=> L-Ornithine. N-Acetylornithine + H2O <=> Acetate + L-Ornithine (R00669, EC 3.5.1.16). Catalysed by acetylornithine deacetylase: KPNIH27_00525.

## Histidine degradation, histidine => N-formiminoglutamate => glutamate (module M00045, complete in this genome)
(1) L-Histidine <=> Urocanate. Reaction R01168.
(2) Urocanate <=> 4-Imidazolone-5-propanoate. Reaction R02914.
(3) 4-Imidazolone-5-propanoate <=> N-Formimino-L-glutamate. Reaction R02288.
(4) N-Formimino-L-glutamate <=> N-Formyl-L-glutamate. N-Formimino-L-glutamate + H2O <=> N-Formyl-L-glutamate + Ammonia (R02286, EC 3.5.3.13). Catalysed by formimidoylglutamate deiminase: KPNIH27_29460.
(5) N-Formyl-L-glutamate <=> L-Glutamate. N-Formyl-L-glutamate + H2O <=> Formate + L-Glutamate (R00525, EC 3.5.1.68). Catalysed by N-formylglutamate deformylase: KPNIH27_29445.
- Alternative to steps 4-5: N-Formimino-L-glutamate <=> L-Glutamate. N-Formimino-L-glutamate + H2O <=> L-Glutamate + Formamide (R02285, EC 3.5.3.8). Catalysed by formiminoglutamase: KPNIH27_07625.

## Pantothenate biosynthesis, valine/L-aspartate => pantothenate (module M00119, complete in this genome)
(1) L-Valine <=> 3-Methyl-2-oxobutanoic acid. L-Valine + 2-Oxoglutarate <=> 3-Methyl-2-oxobutanoic acid + L-Glutamate (R01214, EC 2.6.1.42). Catalysed by branched-chain amino acid aminotransferase: KPNIH27_00645.
(2) 3-Methyl-2-oxobutanoic acid <=> 2-Dehydropantoate. 5,10-Methylenetetrahydrofolate + 3-Methyl-2-oxobutanoic acid + H2O <=> Tetrahydrofolate + 2-Dehydropantoate (R01226, EC 2.1.2.11). Catalysed by 3-methyl-2-oxobutanoate hydroxymethyltransferase: panB (KPNIH27_04170).
(3) 2-Dehydropantoate <=> (R)-Pantoate. Reaction R02472.
(4) New starting compound: L-Aspartate <=> beta-Alanine. Reaction R00489.
(5) (R)-Pantoate + beta-Alanine <=> Pantothenate. ATP + (R)-Pantoate + beta-Alanine <=> AMP + Diphosphate + Pantothenate (R02473, EC 6.3.2.1). Catalysed by pantoate--beta-alanine ligase: panC (KPNIH27_04165).

## Biotin biosynthesis, pimeloyl-ACP/CoA => biotin (module M00123, complete in this genome)
(1) Pimeloyl-[acyl-carrier protein] <=> 8-Amino-7-oxononanoate. Pimeloyl-[acyl-carrier protein] + L-Alanine <=> 8-Amino-7-oxononanoate + Acyl-carrier protein + CO2 (R10124, EC 2.3.1.47). Catalysed by 8-amino-7-oxononanoate synthase: KPNIH27_07665.
(2) New starting compound: Pimeloyl-CoA <=> 8-Amino-7-oxononanoate. Pimeloyl-CoA + L-Alanine <=> 8-Amino-7-oxononanoate + CoA + CO2 (R03210, EC 2.3.1.47). Catalysed by 8-amino-7-oxononanoate synthase: KPNIH27_07665.
(3) 8-Amino-7-oxononanoate <=> 7,8-Diaminononanoate. S-Adenosyl-L-methionine + 8-Amino-7-oxononanoate <=> S-Adenosyl-4-methylthio-2-oxobutanoate + 7,8-Diaminononanoate (R03231, EC 2.6.1.62). Catalysed by adenosylmethionine---8-amino-7-oxononanoate aminotransferase: KPNIH27_07655.
(4) 7,8-Diaminononanoate <=> Dethiobiotin. Reaction R03182.
(5) Dethiobiotin <=> Biotin. Reaction R01078.

## Assimilatory sulfate reduction, sulfate => H2S (module M00176, complete in this genome)
(1) Sulfate <=> Adenylyl sulfate. ATP + Sulfate <=> Diphosphate + Adenylyl sulfate (R00529, EC 2.7.7.4). Catalysed by sulfate adenylyltransferase subunit 1: cysN (KPNIH27_20230).
(2) Adenylyl sulfate <=> 3'-Phosphoadenylyl sulfate. ATP + Adenylyl sulfate <=> ADP + 3'-Phosphoadenylyl sulfate (R00509, EC 2.7.1.25). Catalysed by adenylylsulfate kinase: KPNIH27_20225.
(3) 3'-Phosphoadenylyl sulfate <=> Sulfite. Reaction R02021.
(4) Sulfite <=> Hydrogen sulfide. Hydrogen sulfide + 3 NADP+ + 3 H2O <=> Sulfite + 3 NADPH + 3 H+ (R00858, EC 1.8.1.2). Catalysed by sulfite reductase (NADPH) flavoprotein alpha-component: cysJ (KPNIH27_20310).

## Ascorbate degradation, ascorbate => D-xylulose-5P (module M00550, complete in this genome)
(1) Ascorbate <=> L-Ascorbate 6-phosphate. Protein N(pi)-phospho-L-histidine + Ascorbate <=> Protein histidine + L-Ascorbate 6-phosphate (R07671, EC 2.7.1.194). Catalysed by ascorbate PTS system EIIA or EIIAB component: KPNIH27_00280, KPNIH27_02210, KPNIH27_05335, cmtB (KPNIH27_12940); ascorbate PTS system EIIB component: KPNIH27_00260, KPNIH27_02205, KPNIH27_05330, KPNIH27_12935; ascorbate PTS system EIIC component: KPNIH27_00265, KPNIH27_02200, KPNIH27_05325, KPNIH27_12930.
(2) L-Ascorbate 6-phosphate <=> 3-Dehydro-L-gulonate 6-phosphate. Reaction R07677.
(3) 3-Dehydro-L-gulonate 6-phosphate <=> L-Xylulose 5-phosphate. 3-Dehydro-L-gulonate 6-phosphate + H+ <=> L-Xylulose 5-phosphate + CO2 (R07125, EC 4.1.1.85). Catalysed by 3-dehydro-L-gulonate-6-phosphate decarboxylase: ulaD (KPNIH27_02215).
(4) L-Xylulose 5-phosphate <=> L-Ribulose 5-phosphate. Reaction R03244.
(5) L-Ribulose 5-phosphate <=> D-Xylulose 5-phosphate (R05850, EC 5.1.3.4). Catalysed by L-ribulose-5-phosphate 4-epimerase: araD (KPNIH27_02225), araD (KPNIH27_03760).
